Nucleotide salvage pathway in Parabacteroides sp D25
Subsystem of AGORA2 Parabacteroides sp D25, a genome-scale metabolic model of Parabacteroides sp D25, version 2.01. It holds 3 reactions and 2 genes.
Reactions are grouped by the subsystem they have in other AGORA2 strains.

1. Guanine Phosphoribosyltransferase, EC 2.4.2.22, 2.4.2.7, 2.4.2.8
   Guanine + 5-Phospho-alpha-D-ribose 1-diphosphate → GMP + Diphosphate  (cytoplasm)
   Genes: HMPREF0999_RS09680

2. Hypoxanthine Phosphoribosyltransferase (Hypoxanthine), EC 2.4.2.8
   Hypoxanthine + 5-Phospho-alpha-D-ribose 1-diphosphate → IMP + Diphosphate  (cytoplasm)
   Genes: HMPREF0999_RS09680

3. uracil phosphoribosyltransferase, EC 2.4.2.9
   5-Phospho-alpha-D-ribose 1-diphosphate + uracil → Diphosphate + UMP  (cytoplasm)
   Genes: HMPREF0999_RS11490 and unknown gene

Genes: HMPREF0999_RS09680, HMPREF0999_RS11490